# Pentose phosphate pathway - Stenotrophomonas sp. P2112
KEGG pathway stez00030
Organism: Stenotrophomonas sp. P2112 (Prokaryotes > Bacteria > other Gammaproteobacteria > Stenotrophomonas)
Derived from the reference map by orthology, which does not show that the pathway is active here.
Only part of this genome's gene assignments is listed here.
Class: Metabolism > Carbohydrate metabolism

The pentose phosphate pathway is a process of glucose turnover that produces NADPH as reducing equivalents and pentoses as essential parts of nucleotides. There are two different phases in the pathway. One is irreversible oxidative phase in which glucose-6P is converted to ribulose-5P by oxidative decarboxylation, and NADPH is generated. The other is reversible non-oxidative phase in which phosphorylated sugars are interconverted to generate xylulose-5P, ribulose-5P, and ribose-5P. Phosphoribosyl pyrophosphate (PRPP) formed from ribose-5P is an activated compound used in the biosynthesis of histidine and purine/pyrimidine nucleotides. This pathway map also shows the Entner-Doudoroff pathway where 6-P-gluconate is dehydrated and then cleaved into pyruvate and glyceraldehyde-3P.

## Pentose phosphate pathway, oxidative phase, glucose-6P => ribulose-5P (module M00006, complete in this genome)
1. beta-D-Glucose 6-phosphate => D-Glucono-1,5-lactone 6-phosphate. beta-D-Glucose 6-phosphate + NADP+ <=> D-Glucono-1,5-lactone 6-phosphate + NADPH + H+ (R02736, EC 1.1.1.363, 1.1.1.49). Catalysed by glucose-6-phosphate 1-dehydrogenase: zwf (ACEPA4_07920). Alternatively: beta-D-Glucose 6-phosphate + NAD+ <=> D-Glucono-1,5-lactone 6-phosphate + NADH + H+ (R10907, EC 1.1.1.363). Catalysed by glucose-6-phosphate 1-dehydrogenase: zwf.
2. D-Glucono-1,5-lactone 6-phosphate => 6-Phospho-D-gluconate. D-Glucono-1,5-lactone 6-phosphate + H2O <=> 6-Phospho-D-gluconate (R02035, EC 3.1.1.31). Catalysed by 6-phosphogluconolactonase: pgl (ACEPA4_07910).
3. 6-Phospho-D-gluconate => D-Ribulose 5-phosphate. 6-Phospho-D-gluconate + NADP+ <=> D-Ribulose 5-phosphate + CO2 + NADPH + H+ (R01528, EC 1.1.1.44). Catalysed by 6-phosphogluconate dehydrogenase: gnd (ACEPA4_17090). Alternatively: 6-Phospho-D-gluconate + NAD+ <=> D-Ribulose 5-phosphate + CO2 + NADH + H+ (R10221, EC 1.1.1.343). Catalysed by 6-phosphogluconate dehydrogenase: gnd.

## Pentose phosphate pathway, non-oxidative phase, fructose-6P => ribose-5P (module M00007, complete in this genome)
1. D-Fructose 6-phosphate + D-Glyceraldehyde 3-phosphate <=> D-Erythrose 4-phosphate + D-Xylulose 5-phosphate (R01067, EC 2.2.1.1). Catalysed by transketolase: tkt (ACEPA4_16065).
2. D-Erythrose 4-phosphate + D-Fructose 6-phosphate <=> Sedoheptulose 7-phosphate + D-Glyceraldehyde 3-phosphate. Reaction R08575.
3. Sedoheptulose 7-phosphate + D-Glyceraldehyde 3-phosphate <=> D-Ribose 5-phosphate + D-Xylulose 5-phosphate (R01641, EC 2.2.1.1). Catalysed by transketolase: tkt.
4. D-Xylulose 5-phosphate <=> D-Ribulose 5-phosphate. D-Ribulose 5-phosphate <=> D-Xylulose 5-phosphate (R01529, EC 5.1.3.1). Catalysed by ribulose-phosphate 3-epimerase: rpe (ACEPA4_18400).
5. D-Ribulose 5-phosphate <=> D-Ribose 5-phosphate. D-Ribose 5-phosphate <=> D-Ribulose 5-phosphate (R01056, EC 5.3.1.6). Catalysed by ribose 5-phosphate isomerase A: rpiA (ACEPA4_16340).

## Entner-Doudoroff pathway, glucose-6P => glyceraldehyde-3P + pyruvate (module M00008, complete in this genome)
1. beta-D-Glucose 6-phosphate => D-Glucono-1,5-lactone 6-phosphate. Reaction R02736 (zwf), as in step 1 of module M00006.
2. D-Glucono-1,5-lactone 6-phosphate => 6-Phospho-D-gluconate. Reaction R02035 (pgl), as in step 2 of module M00006.
3. 6-Phospho-D-gluconate => 2-Dehydro-3-deoxy-6-phospho-D-gluconate. 6-Phospho-D-gluconate <=> 2-Dehydro-3-deoxy-6-phospho-D-gluconate + H2O (R02036, EC 4.2.1.12). Catalysed by phosphogluconate dehydratase: edd (ACEPA4_07905).
4. 2-Dehydro-3-deoxy-6-phospho-D-gluconate <=> D-Glyceraldehyde 3-phosphate + Pyruvate (R05605, EC 4.1.2.14). Catalysed by 2-dehydro-3-deoxyphosphogluconate aldolase / (4S)-4-hydroxy-2-oxoglutarate aldolase: eda (ACEPA4_00130), eda (ACEPA4_07900).

## Pentose phosphate pathway (Pentose phosphate cycle) (module M00004, partly present)
1. beta-D-Glucose 6-phosphate => D-Glucono-1,5-lactone 6-phosphate. Reaction R02736 (zwf), as in step 1 of module M00006. Alternatively: Reaction R10907 (zwf), as in step 1 of module M00006.
2. D-Glucono-1,5-lactone 6-phosphate => 6-Phospho-D-gluconate. Reaction R02035 (pgl), as in step 2 of module M00006.
3. 6-Phospho-D-gluconate => D-Ribulose 5-phosphate. Reaction R01528 (gnd), as in step 3 of module M00006. Alternatively: Reaction R10221 (gnd), as in step 3 of module M00006.
4. D-Ribulose 5-phosphate <=> D-Xylulose 5-phosphate. Reaction R01529 (rpe), as in step 4 of module M00007.
5. From the product of step 3: D-Ribulose 5-phosphate <=> D-Ribose 5-phosphate. Reaction R01056 (rpiA), as in step 5 of module M00007.
6. D-Ribose 5-phosphate + D-Xylulose 5-phosphate <=> Sedoheptulose 7-phosphate + D-Glyceraldehyde 3-phosphate. Reaction R01641 (tkt), as in step 3 of module M00007.
7. Sedoheptulose 7-phosphate + D-Glyceraldehyde 3-phosphate <=> D-Erythrose 4-phosphate + D-Fructose 6-phosphate. Reaction R08575.
8. D-Erythrose 4-phosphate + D-Xylulose 5-phosphate <=> D-Fructose 6-phosphate + D-Glyceraldehyde 3-phosphate. Reaction R01067 (tkt), as in step 1 of module M00007.
9. D-Fructose 6-phosphate <=> alpha-D-Glucose 6-phosphate. alpha-D-Glucose 6-phosphate <=> D-Fructose 6-phosphate (R13199, EC 5.3.1.9). Catalysed by glucose-6-phosphate isomerase: pgi (ACEPA4_07870).
10. alpha-D-Glucose 6-phosphate <=> beta-D-Glucose 6-phosphate (R02739, EC 5.3.1.9). Catalysed by glucose-6-phosphate isomerase: pgi.

## Further reactions
- alpha-D-Glucose 6-phosphate <=> beta-D-Fructose 6-phosphate (R02740, EC 5.3.1.9). Catalysed by glucose-6-phosphate isomerase: pgi.
- D-Ribose <=> D-Ribose 5-phosphate. ATP + D-Ribose <=> ADP + D-Ribose 5-phosphate (R01051, EC 2.7.1.15). Catalysed by ribokinase: ACEPA4_03410.
- alpha-D-Ribose 1-phosphate <=> D-Ribose 5-phosphate (R01057, EC 5.4.2.2). Catalysed by phosphomannomutase / phosphoglucomutase: ACEPA4_01610.
- Deoxyribose <=> 2-Deoxy-D-ribose 5-phosphate. 2-Deoxy-D-ribose 5-phosphate + ADP <=> Deoxyribose + ATP (R02750, EC 2.7.1.15). Catalysed by ribokinase: ACEPA4_03410.

## Modules complete in this genome
- Pentose phosphate pathway, oxidative phase, glucose-6P => ribulose-5P (M00006)
- Pentose phosphate pathway, non-oxidative phase, fructose-6P => ribose-5P (M00007)
- Entner-Doudoroff pathway, glucose-6P => glyceraldehyde-3P + pyruvate (M00008)
